One subsystem of S1SBMLmodel (MolecularBioinformatics/NAD-GSMM), a genome-scale metabolic model of Homo sapiens: 3 reactions and 13 genes.

- ATP [unknownCompartment1] + H2O [unknownCompartment1] + Phosphatidylcholine [unknownCompartment1] → ADP [unknownCompartment1] + H [unknownCompartment1] + Phosphatidylcholine [unknownCompartment2] + Orthophosphate [unknownCompartment1]. PCFLOPm phosphatidylcholine flippase, encoded by (ATP8A1 or ATP8B2 or ATP8B1 or ATP8B4 or ATP9A or ATP9B or ATP10A or ATP10D or ATP11A or ATP11B or ATP11C) and (CDC50A or CDC50B).
- ATP [unknownCompartment1] + H2O [unknownCompartment1] + Phosphatidylserine [unknownCompartment1] → ADP [unknownCompartment1] + H [unknownCompartment1] + Orthophosphate [unknownCompartment1] + Phosphatidylserine [unknownCompartment2]. PSFLIPm phosphatidylserine flippase, encoded by (ATP8A1 or ATP8B2 or ATP8B1 or ATP8B4 or ATP9A or ATP9B or ATP10A or ATP10D or ATP11A or ATP11B or ATP11C) and (CDC50A or CDC50B).
- ATP [unknownCompartment1] + H2O [unknownCompartment1] + Phosphatidylethanolamine [unknownCompartment1] → ADP [unknownCompartment1] + H [unknownCompartment1] + Phosphatidylethanolamine [unknownCompartment2] + Orthophosphate [unknownCompartment1]. PEFLIPm phosphatidylethanolamine flippase, encoded by (ATP8A1 or ATP8B2 or ATP8B1 or ATP8B4 or ATP9A or ATP9B or ATP10A or ATP10D or ATP11A or ATP11B or ATP11C) and (CDC50A or CDC50B).

Subsystem: Mitochondrial transport - lipids